Degradation of aromatic compounds - Listeria monocytogenes 07PF0776 (serotype 4b)
KEGG pathway lmp01220
Organism: Listeria monocytogenes 07PF0776 (serotype 4b) (Prokaryotes > Bacteria > Bacilli > Listeria)
The steps and any description are KEGG's general ones. This genome's genes are matched to them by orthology.
Class: Pathway map

[Reactions]
  Catechol => 2-Hydroxymuconate semialdehyde. Catechol + Oxygen <=> 2-Hydroxymuconate semialdehyde (R00816, EC 1.13.11.2). Catalysed by catechol 2,3-dioxygenase: MUO_03530.
  2-Hydroxymuconate <=> gamma-Oxalocrotonate (R03966, EC 5.3.2.6). Catalysed by 4-oxalocrotonate tautomerase: MUO_12800.
  Acetaldehyde => Acetyl-CoA. Acetaldehyde + CoA + NAD+ <=> Acetyl-CoA + NADH + H+ (R00228, EC 1.2.1.10). Catalysed by acetaldehyde dehydrogenase / alcohol dehydrogenase: MUO_08395.
  4-Methylcatechol => 2-Hydroxy-5-methyl-cis,cis-muconic semialdehyde. 4-Methylcatechol + Oxygen <=> 2-Hydroxy-5-methyl-cis,cis-muconic semialdehyde (R05295, EC 1.13.11.2). Catalysed by catechol 2,3-dioxygenase: MUO_03530.
  2-Hydroxy-5-methyl-cis,cis-muconate <=> 2-Oxo-5-methyl-cis-muconate (R05389, EC 5.3.2.6). Catalysed by 4-oxalocrotonate tautomerase: MUO_12800.
  2,3-Dihydroxytoluene => 2-Hydroxy-6-keto-2,4-heptadienoate. 2,3-Dihydroxytoluene + Oxygen <=> 2-Hydroxy-6-keto-2,4-heptadienoate (R04089, EC 1.13.11.2). Catalysed by catechol 2,3-dioxygenase: MUO_03530.
  3-Vinylcatechol => 2-Hydroxy-6-oxoocta-2,4,7-trienoate. 3-Vinylcatechol + Oxygen <=> 2-Hydroxy-6-oxoocta-2,4,7-trienoate (R05404, EC 1.13.11.2). Catalysed by catechol 2,3-dioxygenase: MUO_03530.
  1-Hydroxymethylnaphthalene => 1-Naphthaldehyde. 1-Hydroxymethylnaphthalene + NAD+ <=> 1-Naphthaldehyde + NADH + H+ (R06917, EC 1.1.1.1). Catalysed by acetaldehyde dehydrogenase / alcohol dehydrogenase: MUO_08395.
  (2-Naphthyl)methanol => 2-Naphthaldehyde. (2-Naphthyl)methanol + NAD+ <=> 2-Naphthaldehyde + NADH + H+ (R06927, EC 1.1.1.1). Catalysed by acetaldehyde dehydrogenase / alcohol dehydrogenase: MUO_08395.
